Pathway: Staphylococcus aureus infection - Staphylococcus aureus subsp. aureus M013 (CA-MRSA)
KEGG pathway suu05150
Organism: Staphylococcus aureus subsp. aureus M013 (CA-MRSA) (Prokaryotes > Bacteria > Bacilli > Staphylococcus)
The steps and any description are KEGG's general ones. This genome's genes are matched to them by orthology.
Only part of this genome's gene assignments is listed here.
Class: Human Diseases > Infectious disease: bacterial

Genes:
- aur (M013TW_2618): aureolysin [K01401; EC 3.4.24.29]
- dltA (M013TW_0851): D-alanine--poly(phosphoribitol) ligase subunit 1 [K03367; EC 6.1.1.13]
- dltB (M013TW_0852): membrane protein involved in D-alanine export [K03739]
- dltD (M013TW_0854): D-alanine transfer protein [K03740]
- lukF-PV (M013TW_1436): Panton-Valentine bi-component leukocidin subunit F [K11038]
- lukS-PV (M013TW_1437): Panton-Valentine bi-component leukocidin subunit S [K11038]
- lukG (M013TW_1976): bi-component leukocidin LukGH subunit G [K11038]
- lukH (M013TW_1977): bi-component leukocidin LukGH subunit H [K11038]
- hlgA (M013TW_2380): bi-component gamma-hemolysin HlgAB subunit A [K11038]
- hlgC (M013TW_2382): bi-component gamma-hemolysin HlgCB subunit C [K11038]
- hlgB (M013TW_2383): bi-component gamma-hemolysin HlgAB/HlgCB subunit B [K11038]
- dltC (M013TW_0853): D-alanine--poly(phosphoribitol) ligase subunit 2 [K14188; EC 6.1.1.13]
- clfB (M013TW_2611): clumping factor B [K14192]
- isdA (M013TW_1061): LPXTG-anchored heme-scavenging protein IsdA [K14193]
- sdrC (M013TW_0548): serine-aspartate repeat-containing protein C/D/E [K14194]
- sdrD (M013TW_0549): serine-aspartate repeat-containing protein C/D/E [K14194]
- sdrE (M013TW_0550): serine-aspartate repeat-containing protein C/D/E [K14194]
- spa (M013TW_0101): immunoglobulin G-binding protein A [K14196]
- clfA (M013TW_0777): clumping factor A [K14201]
- M013TW_1823: chemotaxis inhibitory protein [K14202]
- M013TW_1088: formyl peptide receptor-like 1 inhibitory protein [K14203]
- M013TW_0903: MAP domain-containing protein [K14204]
- mprF (M013TW_1306): phosphatidylglycerol lysyltransferase [K14205; EC 2.3.2.3]
- M013TW_0648: ABC transporter ATP-binding protein [K19079]
- M013TW_0649: FtsX-like permease family protein [K19080]
